One subsystem of SRR9206217.asm1 (Gibbons-Lab/2021_microbiome_course_data), a genome-scale metabolic model of an organism or community that the file does not name: 9 reactions and 4 genes.
The model file names no subsystems; reactions are grouped by the subsystem or pathway that their identifiers have in BiGG, VMH, KEGG or MetaCyc, so a group may be only a fragment of its pathway.

1. 2 Methylprop 2 enoyl CoA  2 Methylbut 2 enoyl CoA, EC 4.2.1.17
   Trans-2-Methylbut-2-enoyl-CoA + H2O → (S)-3-Hydroxy-2-methylbutyryl-CoA  (cytosol)

2. 3 hydroxyacyl CoA dehydrogenase  2 Methylacetoacetyl CoA, EC 1.1.1.178, 1.1.1.35
   (S)-3-Hydroxy-2-methylbutyryl-CoA + NAD+ ⇌ 2-Methyl-3-acetoacetyl-CoA + H+ + NADH  (cytosol)
   Genes: k141_104_97

3. 2-Methylacetyl-CoA thiolase, EC 2.3.1.16, 2.3.1.9
   2-Methyl-3-acetoacetyl-CoA + CoA → Acetyl-CoA + Propanoyl-CoA  (cytosol)

4. Methylcrotonoyl-CoA carboxylase, EC 6.4.1.4
   3-Methylbut-2-enoyl-CoA + ATP + Bicarbonate → 3-Methylglutaconyl-CoA + ADP + H+ + Phosphate  (cytosol)
   Genes: k141_8_10

5. Methylglutaconyl-CoA hydratase, EC 4.2.1.18
   3-Methylglutaconyl-CoA + H2O ⇌ Hydroxymethylglutaryl CoA  (cytosol)

6. 2-oxoisovalerate dehydrogenase (acylating; 4-methyl-2-oxopentaoate), EC 1.2.1.25
   4-Methyl-2-oxopentanoate + CoA + NAD+ ⇌ CO2 + Isovaleryl-CoA + NADH  (cytosol)
   Genes: k141_36_6 or k141_50_67

7. 2-oxoisovalerate dehydrogenase (acylating; 3-methyl-2-oxobutanoate), EC 1.2.1.25
   3-Methyl-2-oxobutanoate + CoA + NAD+ → CO2 + Isobutyryl-CoA + NADH  (cytosol)
   Genes: k141_36_6 or k141_50_67

8. R02661
   FAD + Isobutyryl-CoA ⇌ 2-Methylprop-2-enoyl-CoA + FADH2  (cytosol)

9. 2-oxoisovalerate dehydrogenase (acylating; 3-methyl-2-oxopentanoate), EC 1.2.1.25
   (S)-3-Methyl-2-oxopentanoate + CoA + NAD+ → 2-Methylbutanoyl-CoA + CO2 + NADH  (cytosol)
   Genes: k141_36_6 or k141_50_67

Genes: k141_104_97, k141_8_10, k141_36_6, k141_50_67

Subsystem: Valine, leucine and isoleucine degradation